maranas_iVS941_2.sbml3 (dengxiao01/model_contorl): Tetrahydramethanopterin Biosynthesis
Organism: Methanosarcina acetivorans C2A
12 reactions.
The model file names no subsystems; reactions are grouped by the subsystem or pathway that their identifiers have in BiGG, VMH, KEGG or MetaCyc, so a group may be only a fragment of its pathway.

1. mnxr100507c3
   7,8-dihydropterin-6-ylmethyl-1-(4-aminophenyl)-1-deoxy-D-ribitol 5'-phosphate + H2O -> 7,8-dihydropterin-6-ylmethyl-1-(4-aminophenyl)-1-deoxy-D-ribitol + phosphate  (cytoplasm)
   MetaNetX MNXR100507

2. mnxr188194c3
   5-phospho-alpha-D-ribose 1-diphosphate + 7,8-dihydropterin-6-ylmethyl-1-(4-aminophenyl)-1-deoxy-D-ribitol -> diphosphate + 7,8-dihydropterin-6-ylmethyl-1-(4-aminophenyl)-1-deoxy-5-[1-A-D-ribofuranosyl 5'-phosphate]-D-ribitol  (cytoplasm)
   MetaNetX MNXR188194

3. mnxr100509c3
   ATP + 7,8-dihydropterin-6-ylmethyl-1-(4-aminophenyl)-1-deoxy-5-[1-A-D-ribofuranosyl 5'-phosphate]-D-ribitol -> ADP + 7,8-dihydropterin-6-ylmethyl-1-(4-aminophenyl)-1-deoxy-5-[1-A-D-ribofuranosyl 5'-diphosphate]-D-ribitol  (cytoplasm)
   MetaNetX MNXR100509

4. mnxr100510c3
   ATP + 7,8-dihydropterin-6-ylmethyl-1-(4-aminophenyl)-1-deoxy-5-[1-A-D-ribofuranosyl 5'-diphosphate]-D-ribitol -> ADP + 7,8-dihydropterin-6-ylmethyl-1-(4-aminophenyl)-1-deoxy-5-[1-A-D-ribofuranosyl 5'-triphosphate]-D-ribitol  (cytoplasm)
   MetaNetX MNXR100510

5. mnxr145154c3
   7,8-dihydropterin-6-ylmethyl-1-(4-aminophenyl)-1-deoxy-5-[1-A-D-ribofuranosyl 5'-triphosphate]-D-ribitol + (S)-2-Hydroxyglutarate -> diphosphate + Didemethylated 7,8-dihydromethanopterin  (cytoplasm)
   MetaNetX MNXR145154

6. mnxr188196c3
   (S)-S-adenosyl-L-methionine + Didemethylated 7,8-dihydromethanopterin -> S-adenosyl-L-homocysteine + Monomethylated 7,8-dihydromethanoterin  (cytoplasm)
   MetaNetX MNXR188196

7. mnxr188198c3
   (S)-S-adenosyl-L-methionine + Monomethylated 7,8-dihydromethanoterin -> S-adenosyl-L-homocysteine + 7,8-dihydromethanopterin  (cytoplasm)
   MetaNetX MNXR188198

8. mnxr188171c3
   GTP + 2 H2O -> 1,4-diphenylbenzene + formate  (cytoplasm)
   MetaNetX MNXR188171

9. mnxr104717c3
   1,4-diphenylbenzene -> 7,8-dihydronepterin 2' :3'-cyclicphosphate + diphosphate + H2O  (cytoplasm)
   MetaNetX MNXR104717

10. mnxr192412c3
   7,8-dihydronepterin 2' :3'-cyclicphosphate + H2O -> Dihydroneopterin monophosphate  (cytoplasm)
   MetaNetX MNXR192412

11. mnxr190740c3
   5-phospho-alpha-D-ribose 1-diphosphate + 4-aminobenzoate -> 4-(B-D-ribofuranosyl)aminobenzene 5'-phosphate + diphosphate + CO2  (cytoplasm)
   MetaNetX MNXR190740

12. mnxr142378c3
   4-(B-D-ribofuranosyl)aminobenzene 5'-phosphate + (7,8-dihydropterin-6-yl)methyl diphosphate -> diphosphate + 7,8-dihydropterin-6-ylmethyl-4-(B-D-ribofuranosyl) aminobenzene 5'-phosphate  (cytoplasm)
   MetaNetX MNXR142378